One subsystem of allOutput (diCenzo-GC/S_meliloti_pSymA_swapping), a genome-scale metabolic model of an organism or community that the file does not name: 16 reactions and 46 genes.
The model file names no subsystems; reactions are grouped by the subsystem or pathway that their identifiers have in BiGG, VMH, KEGG or MetaCyc, so a group may be only a fragment of its pathway.

reaction | equation | compartment | EC | gene rule | PMID
L-Aspartic acid:oxygen oxidoreductase (deaminating) | H2O + O2 + L-Aspartate → Oxaloacetate + NH3 + H2O2 | cytosol | 1.4.3.16, 1.4.3.2 | Annotation_Ak83.CDS.11706 | -
L-Aspartate:2-oxoglutarate aminotransferase | 2-Oxoglutarate + L-Aspartate ⇌ L-Glutamate + Oxaloacetate | cytosol | 2.6.1.1 | (Annotation_Ak83.CDS.12756 or Annotation_Ak83.CDS.13177 or Annotation_Ak83.CDS.12446 or Annotation_Ak83.CDS.14446 or Annotation_Ak83.CDS.11028 or Annotation_Ak83.CDS.9610 or Annotation_Ak83.CDS.13356 or Annotation_Ak83.CDS.14092) or (Annotation_Ak83.CDS.8307 or Annotation_Ak83.CDS.12685 or Annotation_Ak83.CDS.8332) | -
L-Glutamate:NADP+ oxidoreductase (transaminating) | NADP + 2 L-Glutamate ⇌ NADPH + H+ + L-Glutamine + 2-Oxoglutarate | cytosol | 1.4.1.13 | (Annotation_Ak83.CDS.13673 or Annotation_Ak83.CDS.13301) and Annotation_Ak83.CDS.13674 | -
L-Glutamate:NAD+ oxidoreductase (deaminating) | NAD + H2O + L-Glutamate ⇌ NADH + H+ + NH3 + 2-Oxoglutarate | cytosol | 1.4.1.2, 1.4.1.3, 1.4.1.4 | Annotation_Ak83.CDS.14121 or ((Annotation_Ak83.CDS.9057 or Annotation_Ak83.CDS.8997)) | -
L-Glutamate:NADP+ oxidoreductase (deaminating) | NADP + H2O + L-Glutamate ⇌ NADPH + H+ + NH3 + 2-Oxoglutarate | cytosol | 1.4.1.3, 1.4.1.4 | Annotation_Ak83.CDS.7945 or (Annotation_Ak83.CDS.9057 or Annotation_Ak83.CDS.8997) | -
4-Aminobutanoate:2-oxoglutarate aminotransferase | 2-Oxoglutarate + GABA ⇌ L-Glutamate + 4-Oxobutanoate | cytosol | 2.6.1.19 | Annotation_Ak83.CDS.10331 or Annotation_Ak83.CDS.9238 | -
L-Glutamate:ammonia ligase (ADP-forming) | ATP + L-Glutamate + NH3 → H+ + Phosphate + ADP + L-Glutamine | cytosol | 6.3.1.2 | (Annotation_Ak83.CDS.12359 or Annotation_Ak83.CDS.9776 or Annotation_Ak83.CDS.11215 or Annotation_Ak83.CDS.13002 or Annotation_Ak83.CDS.13436) or ((Annotation_Ak83.CDS.7684 or Annotation_Ak83.CDS.7685 or Annotation_Ak83.CDS.7697 or Annotation_Ak83.CDS.7677)) | -
L-Glutamine amidohydrolase | H2O + L-Glutamine → L-Glutamate + NH3 | cytosol | 3.5.1.2, 3.5.1.38, 6.3.5.4 | Annotation_Ak83.CDS.12508 | -
L-1-Pyrroline-5-carboxylate:NAD+ oxidoreductase | NAD + 2 H2O + 1-Pyrroline-5-carboxylate ⇌ NADH + H+ + L-Glutamate | cytosol | 1.5.1.12 | Annotation_Ak83.CDS.10923 | -
L-Glutamine:D-fructose-6-phosphate aminotransferase (hexose | D-fructose-6-phosphate + L-Glutamine ⇌ L-Glutamate + D-Glucosamine phosphate | cytosol | 2.6.1.16 | (Annotation_Ak83.CDS.12377) or (Annotation_Ak83.CDS.8889) | -
L-aspartate:L-glutamine amido-ligase (AMP-forming) | H2O + ATP + L-Glutamine + L-Aspartate → PPi + L-Glutamate + AMP + L-Asparagine | cytosol | 6.3.5.4 | Annotation_Ak83.CDS.9856 or (Annotation_Ak83.CDS.10768) | -
Succinate-semialdehyde:NADP+ oxidoreductase | NADP + H2O + 4-Oxobutanoate → NADPH + 2 H+ + Succinate | cytosol | 1.2.1.16, 1.2.1.79 | Annotation_Ak83.CDS.7928 or Annotation_Ak83.CDS.10332 or Annotation_Ak83.CDS.8940 or Annotation_Ak83.CDS.14156 or Annotation_Ak83.CDS.9237 | -
L-Alanine:glyoxylate aminotransferase | Glyoxalate + L-Alanine ⇌ Pyruvate + Glycine | cytosol | 2.6.1.44 | Annotation_Ak83.CDS.8586 and Annotation_Ak83.CDS.8586 | -
L-Alanine:NAD+ oxidoreductase (deaminating) | NAD + H2O + L-Alanine ⇌ NADH + H+ + Pyruvate + NH3 | cytosol | 1.4.1.1 | Annotation_Ak83.CDS.12342 | -
L-Citrulline:L-aspartate ligase (AMP-forming) | ATP + L-Aspartate + Citrulline ⇌ PPi + AMP + L-Argininosuccinate | cytosol | 6.3.4.5 | Annotation_Ak83.CDS.14015 | -
N-(L-Argininosuccinate) arginie-lyase | L-Argininosuccinate ⇌ L-Arginine + Fumarate | cytosol | 4.3.2.1 | Annotation_Ak83.CDS.13510 or Annotation_Ak83.CDS.10503 | -

Subsystem: Alanine, aspartate and glutamate metabolism